A KEGG organism pathway
Organism: Burkholderiales bacterium YL45 (Prokaryotes > Bacteria > Betaproteobacteria > unclassified Burkholderiales)
Genes are placed on KEGG's reference pathway by orthology. The organism may not use every step.

Reaction sequence 1
Step 1: D-Fructose 6-phosphate + D-Glyceraldehyde 3-phosphate <=> D-Erythrose 4-phosphate + D-Xylulose 5-phosphate (R01067, EC 2.2.1.1). Catalysed by transketolase: A4V04_07590.
Step 2: D-Erythrose 4-phosphate + D-Fructose 6-phosphate <=> Sedoheptulose 7-phosphate + D-Glyceraldehyde 3-phosphate. Sedoheptulose 7-phosphate + D-Glyceraldehyde 3-phosphate <=> D-Erythrose 4-phosphate + D-Fructose 6-phosphate (R08575, EC 2.2.1.2). Catalysed by transaldolase: A4V04_06940.
Step 3: Sedoheptulose 7-phosphate + D-Glyceraldehyde 3-phosphate <=> D-Ribose 5-phosphate + D-Xylulose 5-phosphate (R01641, EC 2.2.1.1). Catalysed by transketolase: A4V04_07590.
Step 4: D-Xylulose 5-phosphate <=> D-Ribulose 5-phosphate. D-Ribulose 5-phosphate <=> D-Xylulose 5-phosphate (R01529, EC 5.1.3.1). Catalysed by ribulose-phosphate 3-epimerase: A4V04_08395.
Step 5: D-Ribulose 5-phosphate <=> D-Ribose 5-phosphate. D-Ribose 5-phosphate <=> D-Ribulose 5-phosphate (R01056, EC 5.3.1.6). Catalysed by ribose 5-phosphate isomerase A: A4V04_05605.

Reaction sequence 2
Step 1: L-Serine => O-Acetyl-L-serine. L-Serine + Acetyl-CoA <=> O-Acetyl-L-serine + CoA (R00586, EC 2.3.1.30). Catalysed by serine O-acetyltransferase: A4V04_03295.
Step 2: O-Acetyl-L-serine + Hydrogen sulfide => L-Cysteine. O-Acetyl-L-serine + Hydrogen sulfide <=> L-Cysteine + Acetate (R00897, EC 2.5.1.47). Catalysed by cysteine synthase: A4V04_03915.

Reaction sequence 3 (genes listed for only part of it)
Step 1: CO2 + D-Ribulose 1,5-bisphosphate => 3-Phospho-D-glycerate. Reaction R00024. No gene is listed for this step.
Step 2: 3-Phospho-D-glycerate <=> 3-Phospho-D-glyceroyl phosphate. ATP + 3-Phospho-D-glycerate <=> ADP + 3-Phospho-D-glyceroyl phosphate (R01512, EC 2.7.2.3). Catalysed by phosphoglycerate kinase: A4V04_07580.
Step 3: 3-Phospho-D-glyceroyl phosphate <=> D-Glyceraldehyde 3-phosphate. D-Glyceraldehyde 3-phosphate + Orthophosphate + NAD+ <=> 3-Phospho-D-glyceroyl phosphate + NADH + H+ (R01061, EC 1.2.1.12). Catalysed by glyceraldehyde 3-phosphate dehydrogenase (phosphorylating): A4V04_07585.
Step 4: D-Glyceraldehyde 3-phosphate <=> Glycerone phosphate (R01015, EC 5.3.1.1). Catalysed by triosephosphate isomerase (TIM): A4V04_03885.
Step 5: D-Glyceraldehyde 3-phosphate + Glycerone phosphate <=> D-Fructose 1,6-bisphosphate. D-Fructose 1,6-bisphosphate <=> Glycerone phosphate + D-Glyceraldehyde 3-phosphate (R01068, EC 4.1.2.13). Catalysed by fructose-bisphosphate aldolase, class II: A4V04_00980.
Step 6: D-Fructose 1,6-bisphosphate => D-Fructose 6-phosphate. D-Fructose 1,6-bisphosphate + H2O <=> D-Fructose 6-phosphate + Orthophosphate (R00762, EC 3.1.3.11). Catalysed by fructose-1,6-bisphosphatase I: A4V04_07750.
Step 7: D-Fructose 6-phosphate + D-Glyceraldehyde 3-phosphate <=> D-Erythrose 4-phosphate + D-Xylulose 5-phosphate. Reaction R01067 (A4V04_07590), as in step 1 of reaction sequence 1.
Step 8: D-Erythrose 4-phosphate + Glycerone phosphate => Sedoheptulose 1,7-bisphosphate. Sedoheptulose 1,7-bisphosphate <=> Glycerone phosphate + D-Erythrose 4-phosphate (R01829, EC 4.1.2.13). Catalysed by fructose-bisphosphate aldolase, class II: A4V04_00980.
Step 9: From the product of step 7: D-Erythrose 4-phosphate + D-Fructose 6-phosphate <=> Sedoheptulose 7-phosphate + D-Glyceraldehyde 3-phosphate. Reaction R08575 (A4V04_06940), as in step 2 of reaction sequence 1.
Step 10: From the product of step 8: Sedoheptulose 1,7-bisphosphate => Sedoheptulose 7-phosphate. Reaction R01845. No gene is listed for this step.
Step 11: Sedoheptulose 7-phosphate + D-Glyceraldehyde 3-phosphate <=> D-Ribose 5-phosphate + D-Xylulose 5-phosphate. Reaction R01641 (A4V04_07590), as in step 3 of reaction sequence 1.
Step 12: D-Ribose 5-phosphate <=> D-Ribulose 5-phosphate. Reaction R01056 (A4V04_05605), as in step 5 of reaction sequence 1.
Step 13: From the product of step 11: D-Xylulose 5-phosphate <=> D-Ribulose 5-phosphate. Reaction R01529 (A4V04_08395), as in step 4 of reaction sequence 1.
Step 14: D-Ribulose 5-phosphate => D-Ribulose 1,5-bisphosphate. Reaction R01523. No gene is listed for this step.

Reaction sequence 4 (genes listed for only part of it)
Step 1: alpha-D-Glucose => alpha-D-Glucose 6-phosphate. Reaction R01786 or R02189 or R09085. No gene is listed for this step.
Step 2: alpha-D-Glucose 6-phosphate <=> D-Fructose 6-phosphate (R13199, EC 5.3.1.9). Catalysed by glucose-6-phosphate isomerase: A4V04_08710.
Step 3: D-Fructose 6-phosphate => D-Fructose 1,6-bisphosphate. Reaction R00756 or R05805. No gene is listed for this step.
Step 4: D-Fructose 1,6-bisphosphate <=> Glycerone phosphate + D-Glyceraldehyde 3-phosphate. Reaction R01068 (A4V04_00980), as in step 5 of reaction sequence 3.
Step 5: Glycerone phosphate <=> D-Glyceraldehyde 3-phosphate. Reaction R01015 (A4V04_03885), as in step 4 of reaction sequence 3.
Step 6: D-Glyceraldehyde 3-phosphate <=> 3-Phospho-D-glyceroyl phosphate. Reaction R01061 (A4V04_07585), as in step 3 of reaction sequence 3.
Step 7: 3-Phospho-D-glyceroyl phosphate <=> 3-Phospho-D-glycerate. Reaction R01512 (A4V04_07580), as in step 2 of reaction sequence 3.
Step 8: 3-Phospho-D-glycerate <=> 2-Phospho-D-glycerate. 2-Phospho-D-glycerate <=> 3-Phospho-D-glycerate (R01518, EC 5.4.2.11). Catalysed by 2,3-bisphosphoglycerate-dependent phosphoglycerate mutase: gpmA (A4V04_09390).
Step 9: 2-Phospho-D-glycerate <=> Phosphoenolpyruvate. 2-Phospho-D-glycerate <=> Phosphoenolpyruvate + H2O (R00658, EC 4.2.1.11). Catalysed by enolase 1/2/3: A4V04_03195.
Step 10: Phosphoenolpyruvate => Pyruvate. Reaction R00200. No gene is listed for this step.

Reaction sequence 5 (genes listed for only part of it)
Step 1: 3-Phospho-D-glycerate => 3-Phosphonooxypyruvate. Reaction R01513. No gene is listed for this step.
Step 2: 3-Phosphonooxypyruvate => O-Phospho-L-serine. O-Phospho-L-serine + 2-Oxoglutarate <=> 3-Phosphonooxypyruvate + L-Glutamate (R04173, EC 2.6.1.52). Catalysed by phosphoserine aminotransferase: A4V04_01475.
Step 3: O-Phospho-L-serine => L-Serine. O-Phospho-L-serine + H2O <=> L-Serine + Orthophosphate (R00582, EC 3.1.3.3). Catalysed by phosphoserine phosphatase: A4V04_05415.

Further reactions
- Acetyl-CoA => Malonyl-CoA. ATP + Acetyl-CoA + HCO3- <=> ADP + Orthophosphate + Malonyl-CoA (R00742, EC 6.4.1.2). Catalysed by acetyl-CoA carboxylase, biotin carboxylase subunit: A4V04_07700; acetyl-CoA carboxylase carboxyl transferase subunit alpha: A4V04_06650; acetyl-CoA carboxylase carboxyl transferase subunit beta: A4V04_03490; acetyl-CoA carboxylase biotin carboxyl carrier protein: A4V04_07695.
- Fumarate <=> (S)-Malate. (S)-Malate <=> Fumarate + H2O (R01082, EC 4.2.1.2). Catalysed by fumarate hydratase, class I: A4V04_05440; fumarate hydratase, class II: A4V04_01585, A4V04_09710, A4V04_11745.
- Acetyl-CoA <=> Pyruvate. 2 Reduced ferredoxin + Acetyl-CoA + CO2 + 2 H+ <=> 2 Oxidized ferredoxin + Pyruvate + CoA (R01196, EC 1.2.7.1). Catalysed by pyruvate ferredoxin oxidoreductase alpha subunit: porA (A4V04_03710); pyruvate ferredoxin oxidoreductase beta subunit: A4V04_03705; pyruvate ferredoxin oxidoreductase gamma subunit: A4V04_03715.
- Pyruvate => Phosphoenolpyruvate. ATP + Pyruvate + H2O <=> AMP + Phosphoenolpyruvate + Orthophosphate (R00199, EC 2.7.9.2). Catalysed by pyruvate, water dikinase: A4V04_05800.
- Oxaloacetate <=> (S)-Malate. (S)-Malate + NAD+ <=> Oxaloacetate + NADH + H+ (R00342, EC 1.1.1.37). Catalysed by malate dehydrogenase: A4V04_02935.
- Succinate <=> Succinyl-CoA. ATP + Succinate + CoA <=> ADP + Orthophosphate + Succinyl-CoA (R00405, EC 6.2.1.5). Catalysed by succinyl-CoA synthetase alpha subunit: A4V04_12335; succinyl-CoA synthetase beta subunit: A4V04_12340.
- Glycine => L-Serine. 5,10-Methylenetetrahydrofolate + Glycine + H2O <=> Tetrahydrofolate + L-Serine (R00945, EC 2.1.2.1). Catalysed by glycine hydroxymethyltransferase: glyA (A4V04_12225).
- Glycine => Ammonia. Glycine + Tetrahydrofolate + NAD+ <=> 5,10-Methylenetetrahydrofolate + Ammonia + CO2 + NADH + H+ (R01221, EC 1.4.1.27). Catalysed by dihydrolipoyl dehydrogenase: A4V04_02980.
- D-Glycerate => 2-Phospho-D-glycerate. D-Glycerate + ATP <=> 2-Phospho-D-glycerate + ADP (R08572, EC 2.7.1.165). Catalysed by glycerate 2-kinase: A4V04_08820.
- CO2 => Formate. Formate + NADP+ <=> CO2 + NADPH + H+ (R00134, EC 1.17.1.10). Catalysed by formate dehydrogenase (NADP+) beta subunit: A4V04_04855.
- Formate + Tetrahydrofolate => 10-Formyltetrahydrofolate. Tetrahydrofolate + Formate + ATP <=> ADP + Orthophosphate + 10-Formyltetrahydrofolate (R00943, EC 6.3.4.3). Catalysed by formate--tetrahydrofolate ligase: A4V04_03580.
- 10-Formyltetrahydrofolate => 5,10-Methenyltetrahydrofolate. 5,10-Methenyltetrahydrofolate + H2O <=> 10-Formyltetrahydrofolate + H+ (R01655, EC 3.5.4.9). Catalysed by methylenetetrahydrofolate dehydrogenase (NADP+) / methenyltetrahydrofolate cyclohydrolase: A4V04_05620.
- 5,10-Methenyltetrahydrofolate => 5,10-Methylenetetrahydrofolate. 5,10-Methylenetetrahydrofolate + NADP+ <=> 5,10-Methenyltetrahydrofolate + NADPH (R01220, EC 1.5.1.5). Catalysed by methylenetetrahydrofolate dehydrogenase (NADP+) / methenyltetrahydrofolate cyclohydrolase: A4V04_05620.
- Oxaloacetate => Phosphoenolpyruvate. ATP + Oxaloacetate <=> ADP + Phosphoenolpyruvate + CO2 (R00341, EC 4.1.1.49). Catalysed by phosphoenolpyruvate carboxykinase (ATP): A4V04_05105.
- (S)-Malate <=> Pyruvate + CO2. (S)-Malate + NADP+ <=> Pyruvate + CO2 + NADPH + H+ (R00216, EC 1.1.1.40). Catalysed by malate dehydrogenase (oxaloacetate-decarboxylating)(NADP+): A4V04_08555.
- Dihydrolipoylprotein => Lipoylprotein. Dihydrolipoylprotein + NAD+ <=> Lipoylprotein + NADH + H+ (R03815, EC 1.8.1.4). Catalysed by dihydrolipoyl dehydrogenase: A4V04_02980.
- D-Ribose 5-phosphate <=> 5-Phospho-alpha-D-ribose 1-diphosphate. ATP + D-Ribose 5-phosphate <=> AMP + 5-Phospho-alpha-D-ribose 1-diphosphate (R01049, EC 2.7.6.1). Catalysed by ribose-phosphate pyrophosphokinase: A4V04_10185.
- Pyruvate => Acetyl-CoA. Pyruvate + CoA + NAD+ <=> Acetyl-CoA + CO2 + NADH + H+ (R00209, EC 1.2.1.104). Catalysed by dihydrolipoyl dehydrogenase: A4V04_02980.
- 2-Oxoglutarate => Succinyl-CoA. 2-Oxoglutarate + CoA + NAD+ <=> Succinyl-CoA + CO2 + NADH + H+ (R08549, EC 1.2.1.105). Catalysed by 2-oxoglutarate dehydrogenase E1 component: A4V04_02970; dihydrolipoyl dehydrogenase: A4V04_02980; 2-oxoglutarate dehydrogenase E2 component (dihydrolipoamide succinyltransferase): A4V04_02975.
- alpha-D-Glucose 6-phosphate <=> beta-D-Fructose 6-phosphate (R02740, EC 5.3.1.9). Catalysed by glucose-6-phosphate isomerase: A4V04_08710.
- L-Serine => Ammonia + Pyruvate. L-Serine <=> Pyruvate + Ammonia (R00220, EC 4.3.1.17, 4.3.1.19). Catalysed by L-serine dehydratase: A4V04_05005; threonine dehydratase: A4V04_09575.
- Formate => CO2. Formate + NAD+ <=> H+ + CO2 + NADH (R00519, EC 1.17.1.9). Catalysed by formate dehydrogenase major subunit: A4V04_04430, A4V04_12070; formate dehydrogenase iron-sulfur subunit: A4V04_04435, A4V04_12075; formate dehydrogenase subunit gamma: A4V04_04440, A4V04_09045.

This pathway is Carbon metabolism - Burkholderiales bacterium YL45.
KEGG pathway bbay01200
Class: Pathway map

Carbon metabolism is the most basic aspect of life. This map presents an overall view of central carbon metabolism, where the number of carbons is shown for each compound denoted by a circle, excluding a cofactor (CoA, CoM, THF, or THMPT) that is replaced by an asterisk. The map contains carbon utilization pathways of glycolysis (map00010), pentose phosphate pathway (map00030), and citrate cycle (map00020), and six known carbon fixation pathways (map00710 and map00720) as well as some pathways of methane metabolism (map00680). The six carbon fixation pathways are: (1) reductive pentose phosphate cycle (Calvin cycle) in plants and cyanobacteria that perform oxygenic photosynthesis, (2) reductive citrate cycle in photosynthetic green sulfur bacteria and some chemolithoautotrophs, (3) 3-hydroxypropionate bi-cycle in photosynthetic green nonsulfur bacteria, two variants of 4-hydroxybutyrate pathways in Crenarchaeota called (4) hydroxypropionate-hydroxybutyrate cycle and (5) dicarboxylate-hydroxybutyrate cycle, and (6) reductive acetyl-CoA pathway in methanogenic bacteria.

Modules complete in this genome
- Cysteine biosynthesis, serine => cysteine (M00021)
- PRPP biosynthesis, ribose-5P => PRPP (M00005)
- Pentose phosphate pathway, non-oxidative phase, fructose-6P => ribose-5P (M00007)
